Nitrotoluene degradation in Bacillus cereus (strain AH187)
Subsystem of Path2Models BMID000000141172, a genome-scale metabolic model of Bacillus cereus (strain AH187). It holds 3 reactions and 1 gene.
The model assigns no subsystems; reactions are grouped by the KEGG pathway of their KEGG reaction, so a group may be only a fragment of its pathway. Arrows are two-way because the pipeline did not curate directions.

1. R08042 (MNXR17785_i), EC 1.-.-.-
   H2O + 2-hydroxylamino-4,6-dinitrotoluene + 2 NAD(+) <-> 2 H(+) + 2 NADH(2-) + 2,4,6-trinitrotoluene  (intracellular)
   Genes: BCAH187_A3680

2. R08017 (MNXR17762_i), EC 1.-.-.-
   2 H(+) + 2 NADH(2-) + 2,4,6-trinitrotoluene <-> 4-hydroxylamino-2,6-dinitrotoluene + H2O + 2 NAD(+)  (intracellular)
   Genes: BCAH187_A3680

3. R08014 (MNXR8970_i), EC 1.-.-.-, 1.7.1.-
   2 H(+) + 2,4,6-trinitrotoluene + 2 NADPH <-> 4-hydroxylamino-2,6-dinitrotoluene + H2O + 2 NADP(+)  (intracellular)
   Genes: BCAH187_A3680